One subsystem of Oscillatoria-nigro-viridis (paromita98/RECONSTRUCTION-OF-GENOME-SCALE-METABOLIC-MODEL), a genome-scale metabolic model of an organism or community that the file does not name: 3 reactions.

- S-Adenosyl-L-methionine + Demethylphylloquinone -> H+ + S-Adenosyl-homocysteine + Vitamin K1 in the cytosol. rxn04674 (EC 2.1.1.163), no gene assigned.
- S-Adenosyl-L-methionine + 2-Demethylmenaquinol 8 -> H+ + S-Adenosyl-homocysteine + Menaquinol 8 in the cytosol. S-adenosylmethione:2-demthylmenaquinole methyltransferase (menaquinone 8) (EC 2.1.1.163), no gene assigned.
- S-Adenosyl-L-methionine + 2-[(2E,6E,10E,14E,18E)-3,7,11,15,19,23-hexamethyltetracosa-2,6,10,14,18,22-hexaen-1-yl]naphthalene-1,4-diol -> H+ + S-Adenosyl-homocysteine + Menaquinol6 in the cytosol. RXN-9220 (EC 2.1.1.163), no gene assigned.

Subsystem: menaquinol-9 biosynthesis